A KEGG organism pathway
Organism: Bartonella krasnovii OE 1-1 (Prokaryotes > Bacteria > Alphaproteobacteria > Bartonella) (part 1 of 2)
The steps and any description are KEGG's general ones. This genome's genes are matched to them by orthology.

## Reaction sequence 1
1. Phosphoenolpyruvate + D-Erythrose 4-phosphate <=> 2-Dehydro-3-deoxy-D-arabino-heptonate 7-phosphate. Phosphoenolpyruvate + D-Erythrose 4-phosphate + H2O <=> 2-Dehydro-3-deoxy-D-arabino-heptonate 7-phosphate + Orthophosphate (R01826, EC 2.5.1.54). Catalysed by 3-deoxy-7-phosphoheptulonate synthase: D1092_03020.
2. 2-Dehydro-3-deoxy-D-arabino-heptonate 7-phosphate <=> 3-Dehydroquinate. 2-Dehydro-3-deoxy-D-arabino-heptonate 7-phosphate <=> 3-Dehydroquinate + Orthophosphate (R03083, EC 4.2.3.4). Catalysed by 3-dehydroquinate synthase: D1092_08535.
3. 3-Dehydroquinate <=> 3-Dehydroshikimate. 3-Dehydroquinate <=> 3-Dehydroshikimate + H2O (R03084, EC 4.2.1.10). Catalysed by 3-dehydroquinate dehydratase II: aroQ (D1092_00020).
4. 3-Dehydroshikimate <=> Shikimate. Shikimate + NADP+ <=> 3-Dehydroshikimate + NADPH + H+ (R02413, EC 1.1.1.25). Catalysed by shikimate dehydrogenase: D1092_08705.
5. Shikimate <=> Shikimate 3-phosphate. ATP + Shikimate <=> ADP + Shikimate 3-phosphate (R02412, EC 2.7.1.71). Catalysed by shikimate kinase: D1092_08530.
6. Shikimate 3-phosphate <=> 5-O-(1-Carboxyvinyl)-3-phosphoshikimate. Phosphoenolpyruvate + Shikimate 3-phosphate <=> Orthophosphate + 5-O-(1-Carboxyvinyl)-3-phosphoshikimate (R03460, EC 2.5.1.19). Catalysed by 3-phosphoshikimate 1-carboxyvinyltransferase: aroA (D1092_09060).
7. 5-O-(1-Carboxyvinyl)-3-phosphoshikimate <=> Chorismate. 5-O-(1-Carboxyvinyl)-3-phosphoshikimate <=> Chorismate + Orthophosphate (R01714, EC 4.2.3.5). Catalysed by chorismate synthase: aroC (D1092_01315).

## Reaction sequence 2
1. L-Aspartate <=> 4-Phospho-L-aspartate. ATP + L-Aspartate <=> ADP + 4-Phospho-L-aspartate (R00480, EC 2.7.2.4). Catalysed by aspartate kinase: D1092_01125.
2. 4-Phospho-L-aspartate <=> L-Aspartate 4-semialdehyde. L-Aspartate 4-semialdehyde + Orthophosphate + NADP+ <=> 4-Phospho-L-aspartate + NADPH + H+ (R02291, EC 1.2.1.11). Catalysed by aspartate-semialdehyde dehydrogenase: D1092_06265.
3. L-Aspartate 4-semialdehyde <=> L-Homoserine. L-Homoserine + NAD+ <=> L-Aspartate 4-semialdehyde + NADH + H+ (R01773, EC 1.1.1.3). Catalysed by homoserine dehydrogenase: D1092_03295. Alternatively: L-Homoserine + NADP+ <=> L-Aspartate 4-semialdehyde + NADPH + H+ (R01775, EC 1.1.1.3). Catalysed by homoserine dehydrogenase: D1092_03295.
4. L-Homoserine <=> O-Phospho-L-homoserine. ATP + L-Homoserine <=> ADP + O-Phospho-L-homoserine (R01771, EC 2.7.1.39). Catalysed by homoserine kinase type II: D1092_01365.
5. O-Phospho-L-homoserine <=> L-Threonine. O-Phospho-L-homoserine + H2O <=> L-Threonine + Orthophosphate (R01466, EC 4.2.3.1). Catalysed by threonine synthase: D1092_01395.

## Reaction sequence 3
1. Pyruvate <=> (S)-2-Acetolactate. (S)-2-Acetolactate + CO2 <=> 2 Pyruvate (R00226, EC 2.2.1.6). Catalysed by acetolactate synthase I/II/III large subunit: D1092_05485.
2. (S)-2-Acetolactate <=> 3-Hydroxy-3-methyl-2-oxobutanoic acid (R05071, EC 1.1.1.86). Catalysed by ketol-acid reductoisomerase: ilvC (D1092_05455).
3. 3-Hydroxy-3-methyl-2-oxobutanoic acid <=> (R)-2,3-Dihydroxy-3-methylbutanoate. (R)-2,3-Dihydroxy-3-methylbutanoate + NADP+ <=> 3-Hydroxy-3-methyl-2-oxobutanoic acid + NADPH + H+ (R04440, EC 1.1.1.86). Catalysed by ketol-acid reductoisomerase: ilvC.
  Alternative to steps 2-3: (S)-2-Acetolactate => (R)-2,3-Dihydroxy-3-methylbutanoate. (R)-2,3-Dihydroxy-3-methylbutanoate + NADP+ <=> (S)-2-Acetolactate + NADPH + H+ (R04439, EC 1.1.1.86). Catalysed by ketol-acid reductoisomerase: ilvC.
4. (R)-2,3-Dihydroxy-3-methylbutanoate <=> 3-Methyl-2-oxobutanoic acid. (R)-2,3-Dihydroxy-3-methylbutanoate <=> 3-Methyl-2-oxobutanoic acid + H2O (R04441, EC 4.2.1.9). Catalysed by dihydroxy-acid dehydratase: ilvD (D1092_09145).
5. 3-Methyl-2-oxobutanoic acid <=> L-Valine. L-Valine + 2-Oxoglutarate <=> 3-Methyl-2-oxobutanoic acid + L-Glutamate (R01214, EC 2.6.1.42). Catalysed by branched-chain amino acid aminotransferase: D1092_03305.
6. New starting compound: 2-Oxobutanoate <=> (S)-2-Aceto-2-hydroxybutanoate. Pyruvate + 2-Oxobutanoate <=> (S)-2-Aceto-2-hydroxybutanoate + CO2 (R08648, EC 2.2.1.6). Catalysed by acetolactate synthase I/II/III large subunit: D1092_05485.
7. (S)-2-Aceto-2-hydroxybutanoate <=> (R)-3-Hydroxy-3-methyl-2-oxopentanoate (R05069, EC 1.1.1.86). Catalysed by ketol-acid reductoisomerase: ilvC.
8. (R)-3-Hydroxy-3-methyl-2-oxopentanoate <=> (R)-2,3-Dihydroxy-3-methylpentanoate. (R)-2,3-Dihydroxy-3-methylpentanoate + NADP+ <=> (R)-3-Hydroxy-3-methyl-2-oxopentanoate + NADPH + H+ (R05068, EC 1.1.1.86). Catalysed by ketol-acid reductoisomerase: ilvC.
9. (R)-2,3-Dihydroxy-3-methylpentanoate <=> (S)-3-Methyl-2-oxopentanoic acid. (R)-2,3-Dihydroxy-3-methylpentanoate <=> (S)-3-Methyl-2-oxopentanoic acid + H2O (R05070, EC 4.2.1.9). Catalysed by dihydroxy-acid dehydratase: ilvD.
10. (S)-3-Methyl-2-oxopentanoic acid <=> L-Isoleucine. L-Isoleucine + 2-Oxoglutarate <=> (S)-3-Methyl-2-oxopentanoic acid + L-Glutamate (R02199, EC 2.6.1.42). Catalysed by branched-chain amino acid aminotransferase: D1092_03305.

## Reaction sequence 4 (genes listed for only part of it)
1. GTP <=> 2,5-Diamino-6-(5-phospho-D-ribosylamino)pyrimidin-4(3H)-one. GTP + 4 H2O <=> Formate + 2,5-Diamino-6-(5-phospho-D-ribosylamino)pyrimidin-4(3H)-one + 2 Orthophosphate (R00425, EC 3.5.4.25). Catalysed by 3,4-dihydroxy 2-butanone 4-phosphate synthase / GTP cyclohydrolase II: ribB (D1092_01320).
2. 2,5-Diamino-6-(5-phospho-D-ribosylamino)pyrimidin-4(3H)-one <=> 5-Amino-6-(5'-phosphoribosylamino)uracil. 2,5-Diamino-6-(5-phospho-D-ribosylamino)pyrimidin-4(3H)-one + H2O <=> 5-Amino-6-(5'-phosphoribosylamino)uracil + Ammonia (R03459, EC 3.5.4.26). Catalysed by diaminohydroxyphosphoribosylaminopyrimidine deaminase / 5-amino-6-(5-phosphoribosylamino)uracil reductase: ribD (D1092_04850).
3. 5-Amino-6-(5'-phosphoribosylamino)uracil <=> 5-Amino-6-(5'-phospho-D-ribitylamino)uracil. 5-Amino-6-(5'-phospho-D-ribitylamino)uracil + NADP+ <=> 5-Amino-6-(5'-phosphoribosylamino)uracil + NADPH + H+ (R03458, EC 1.1.1.193). Catalysed by diaminohydroxyphosphoribosylaminopyrimidine deaminase / 5-amino-6-(5-phosphoribosylamino)uracil reductase: ribD.
4. 5-Amino-6-(5'-phospho-D-ribitylamino)uracil <=> 5-Amino-6-(1-D-ribitylamino)uracil. Reaction R07280. No gene is listed for this step.
5. New starting compound: D-Ribulose 5-phosphate <=> L-3,4-Dihydroxybutan-2-one 4-phosphate. D-Ribulose 5-phosphate <=> L-3,4-Dihydroxybutan-2-one 4-phosphate + Formate (R07281, EC 4.1.99.12). Catalysed by 3,4-dihydroxy 2-butanone 4-phosphate synthase / GTP cyclohydrolase II: ribB.
6. 5-Amino-6-(1-D-ribitylamino)uracil + L-3,4-Dihydroxybutan-2-one 4-phosphate <=> 6,7-Dimethyl-8-(D-ribityl)lumazine. 5-Amino-6-(1-D-ribitylamino)uracil + L-3,4-Dihydroxybutan-2-one 4-phosphate <=> 6,7-Dimethyl-8-(D-ribityl)lumazine + 2 H2O + Orthophosphate (R04457, EC 2.5.1.78). Catalysed by 6,7-dimethyl-8-ribityllumazine synthase: D1092_04840.
7. 6,7-Dimethyl-8-(D-ribityl)lumazine <=> Riboflavin. 2 6,7-Dimethyl-8-(D-ribityl)lumazine <=> Riboflavin + 5-Amino-6-(1-D-ribitylamino)uracil (R00066, EC 2.5.1.9). Catalysed by riboflavin synthase: D1092_04845.
8. Riboflavin <=> FMN. ATP + Riboflavin <=> ADP + FMN (R00549, EC 2.7.1.26). Catalysed by riboflavin kinase / FMN adenylyltransferase: D1092_05975.
9. FMN <=> FAD. ATP + FMN <=> Diphosphate + FAD (R00161, EC 2.7.7.2). Catalysed by riboflavin kinase / FMN adenylyltransferase: D1092_05975.

## Reaction sequence 5 (genes listed for only part of it)
1. L-Aspartate <=> 4-Phospho-L-aspartate. Reaction R00480 (D1092_01125), as in step 1 of reaction sequence 2.
2. 4-Phospho-L-aspartate <=> L-Aspartate 4-semialdehyde. Reaction R02291 (D1092_06265), as in step 2 of reaction sequence 2.
3. L-Aspartate 4-semialdehyde <=> (2S,4S)-4-Hydroxy-2,3,4,5-tetrahydrodipicolinate. L-Aspartate 4-semialdehyde + Pyruvate <=> (2S,4S)-4-Hydroxy-2,3,4,5-tetrahydrodipicolinate + H2O (R10147, EC 4.3.3.7). Catalysed by 4-hydroxy-tetrahydrodipicolinate synthase: D1092_01955.
4. (2S,4S)-4-Hydroxy-2,3,4,5-tetrahydrodipicolinate <=> 2,3,4,5-Tetrahydrodipicolinate. 2,3,4,5-Tetrahydrodipicolinate + NAD+ + H2O <=> (2S,4S)-4-Hydroxy-2,3,4,5-tetrahydrodipicolinate + NADH + H+ (R04198, EC 1.17.1.8). Catalysed by 4-hydroxy-tetrahydrodipicolinate reductase: D1092_06570. Alternatively: 2,3,4,5-Tetrahydrodipicolinate + NADP+ + H2O <=> (2S,4S)-4-Hydroxy-2,3,4,5-tetrahydrodipicolinate + NADPH + H+ (R04199, EC 1.17.1.8). Catalysed by 4-hydroxy-tetrahydrodipicolinate reductase: D1092_06570.
5. 2,3,4,5-Tetrahydrodipicolinate <=> LL-2,6-Diaminoheptanedioate. Reaction R07613. No gene is listed for this step.
6. LL-2,6-Diaminoheptanedioate <=> meso-2,6-Diaminoheptanedioate (R02735, EC 5.1.1.7). Catalysed by diaminopimelate epimerase: D1092_08635.
7. meso-2,6-Diaminoheptanedioate <=> L-Lysine. meso-2,6-Diaminoheptanedioate <=> L-Lysine + CO2 (R00451, EC 4.1.1.20). Catalysed by diaminopimelate decarboxylase: D1092_00990, rimL (D1092_01045), lysA (D1092_08425).

## Reaction sequence 6 (genes listed for only part of it)
1. D-Glyceraldehyde 3-phosphate + Pyruvate <=> 1-Deoxy-D-xylulose 5-phosphate. Pyruvate + D-Glyceraldehyde 3-phosphate <=> 1-Deoxy-D-xylulose 5-phosphate + CO2 (R05636, EC 2.2.1.7). Catalysed by 1-deoxy-D-xylulose-5-phosphate synthase: D1092_01330.
2. 1-Deoxy-D-xylulose 5-phosphate <=> 2-C-Methyl-D-erythritol 4-phosphate. Reaction R05688. No gene is listed for this step.
3. 2-C-Methyl-D-erythritol 4-phosphate <=> 4-(Cytidine 5'-diphospho)-2-C-methyl-D-erythritol. 2-C-Methyl-D-erythritol 4-phosphate + CTP <=> 4-(Cytidine 5'-diphospho)-2-C-methyl-D-erythritol + Diphosphate (R05633, EC 2.7.7.60). Catalysed by 2-C-methyl-D-erythritol 4-phosphate cytidylyltransferase / 2-C-methyl-D-erythritol 2,4-cyclodiphosphate synthase: D1092_02370.
4. 4-(Cytidine 5'-diphospho)-2-C-methyl-D-erythritol <=> 2-Phospho-4-(cytidine 5'-diphospho)-2-C-methyl-D-erythritol. 4-(Cytidine 5'-diphospho)-2-C-methyl-D-erythritol + ATP <=> 2-Phospho-4-(cytidine 5'-diphospho)-2-C-methyl-D-erythritol + ADP (R05634, EC 2.7.1.148). Catalysed by 4-diphosphocytidyl-2-C-methyl-D-erythritol kinase: D1092_01265.
5. 2-Phospho-4-(cytidine 5'-diphospho)-2-C-methyl-D-erythritol <=> 2-C-Methyl-D-erythritol 2,4-cyclodiphosphate. 2-Phospho-4-(cytidine 5'-diphospho)-2-C-methyl-D-erythritol <=> 2-C-Methyl-D-erythritol 2,4-cyclodiphosphate + CMP (R05637, EC 4.6.1.12). Catalysed by 2-C-methyl-D-erythritol 4-phosphate cytidylyltransferase / 2-C-methyl-D-erythritol 2,4-cyclodiphosphate synthase: D1092_02370.
6. 2-C-Methyl-D-erythritol 2,4-cyclodiphosphate <=> 1-Hydroxy-2-methyl-2-butenyl 4-diphosphate. 2-C-Methyl-D-erythritol 2,4-cyclodiphosphate + 2 Reduced ferredoxin <=> 1-Hydroxy-2-methyl-2-butenyl 4-diphosphate + H2O + 2 Oxidized ferredoxin (R08689, EC 1.17.7.1). Catalysed by (E)-4-hydroxy-3-methylbut-2-enyl-diphosphate synthase: ispG (D1092_07850). Alternatively: 1-Hydroxy-2-methyl-2-butenyl 4-diphosphate + H2O + Oxidized flavodoxin <=> 2-C-Methyl-D-erythritol 2,4-cyclodiphosphate + Reduced flavodoxin (R10859, EC 1.17.7.3). Catalysed by (E)-4-hydroxy-3-methylbut-2-enyl-diphosphate synthase: ispG.
7. 1-Hydroxy-2-methyl-2-butenyl 4-diphosphate <=> Isopentenyl diphosphate. 1-Hydroxy-2-methyl-2-butenyl 4-diphosphate + 2 Reduced ferredoxin + 2 H+ <=> Isopentenyl diphosphate + 2 Oxidized ferredoxin + H2O (R05884, EC 1.17.7.4). Catalysed by 4-hydroxy-3-methylbut-2-en-1-yl diphosphate reductase: ispH (D1092_01360).
8. Isopentenyl diphosphate <=> Dimethylallyl diphosphate. Reaction R01123. No gene is listed for this step.

## Reaction sequence 7 (genes listed for only part of it)
1. Chorismate <=> 4-Hydroxybenzoate. 4-Hydroxybenzoate + Pyruvate <=> Chorismate (R01302, EC 4.1.3.40). Catalysed by chorismate lyase: ubiC (D1092_05795).
2. 4-Hydroxybenzoate + all-trans-Polyprenyl diphosphate <=> 4-Hydroxy-3-polyprenylbenzoate. all-trans-Polyprenyl diphosphate + 4-Hydroxybenzoate <=> 4-Hydroxy-3-polyprenylbenzoate + Diphosphate (R05000, EC 2.5.1.39). Catalysed by 4-hydroxybenzoate polyprenyltransferase: D1092_01295.
3. 4-Hydroxy-3-polyprenylbenzoate <=> 2-Polyprenylphenol. Reaction R04985. No gene is listed for this step.
4. 2-Polyprenylphenol <=> 2-Polyprenyl-6-hydroxyphenol. Reaction R08768. No gene is listed for this step.
5. 2-Polyprenyl-6-hydroxyphenol <=> 2-Polyprenyl-6-methoxyphenol. 2-Polyprenyl-6-hydroxyphenol + S-Adenosyl-L-methionine <=> 2-Polyprenyl-6-methoxyphenol + S-Adenosyl-L-homocysteine (R08769, EC 2.1.1.222). Catalysed by 2-polyprenyl-6-hydroxyphenyl methylase / 3-demethylubiquinone-9 3-methyltransferase: ubiG (D1092_01120).
6. 2-Polyprenyl-6-methoxyphenol <=> 2-Methoxy-6-all-trans-polyprenyl-1,4-benzoquinol. 2-Polyprenyl-6-methoxyphenol + Oxygen <=> 2-Methoxy-6-all-trans-polyprenyl-1,4-benzoquinol + H2O (R12658, EC 1.14.13.-). Catalysed by 2-octaprenyl-6-methoxyphenol hydroxylase: D1092_04195, D1092_07970.
7. 2-Methoxy-6-all-trans-polyprenyl-1,4-benzoquinol <=> 5-Methoxy-2-methyl-3-(all-trans-polyprenyl)benzene-1,4-diol. S-Adenosyl-L-methionine + 2-Methoxy-6-all-trans-polyprenyl-1,4-benzoquinol <=> S-Adenosyl-L-homocysteine + 5-Methoxy-2-methyl-3-(all-trans-polyprenyl)benzene-1,4-diol (R09737, EC 2.1.1.201). Catalysed by demethylmenaquinone methyltransferase / 2-methoxy-6-polyprenyl-1,4-benzoquinol methylase: ubiE (D1092_08870).
8. 5-Methoxy-2-methyl-3-(all-trans-polyprenyl)benzene-1,4-diol <=> 3-Demethylubiquinol. Reaction R12067. No gene is listed for this step.
9. 3-Demethylubiquinol <=> Ubiquinol. S-Adenosyl-L-methionine + 3-Demethylubiquinol <=> S-Adenosyl-L-homocysteine + Ubiquinol (R12657, EC 2.1.1.64). Catalysed by 2-polyprenyl-6-hydroxyphenyl methylase / 3-demethylubiquinone-9 3-methyltransferase: ubiG.

## Reaction sequence 8 (genes listed for only part of it)
1. Ammonia <=> L-Glutamine. ATP + L-Glutamate + Ammonia <=> ADP + Orthophosphate + L-Glutamine (R00253, EC 6.3.1.2). Catalysed by glutamine synthetase: D1092_01050, glnA (D1092_03230).
2. L-Glutamine <=> Carbamoyl phosphate. 2 ATP + L-Glutamine + HCO3- + H2O <=> 2 ADP + Orthophosphate + L-Glutamate + Carbamoyl phosphate (R00575, EC 6.3.5.5). Catalysed by carbamoyl-phosphate synthase large subunit: carB (D1092_01860); carbamoyl-phosphate synthase small subunit: carA (D1092_05805).
3. Carbamoyl phosphate <=> L-Citrulline. Carbamoyl phosphate + L-Ornithine <=> Orthophosphate + L-Citrulline (R01398, EC 2.1.3.3). Catalysed by ornithine carbamoyltransferase: argF (D1092_09190).
4. L-Citrulline <=> N-(L-Arginino)succinate. ATP + L-Citrulline + L-Aspartate <=> AMP + Diphosphate + N-(L-Arginino)succinate (R01954, EC 6.3.4.5). Catalysed by argininosuccinate synthase: D1092_08795.
5. N-(L-Arginino)succinate <=> L-Arginine. N-(L-Arginino)succinate <=> Fumarate + L-Arginine (R01086, EC 4.3.2.1). Catalysed by argininosuccinate lyase: argH (D1092_08435).
6. L-Arginine <=> CO2 + Ammonia. Reaction R13308. No gene is listed for this step.

## Reaction sequence 9 (genes listed for only part of it)
1. Acetyl-CoA + Oxaloacetate <=> Citrate. Citrate + CoA <=> Acetyl-CoA + H2O + Oxaloacetate (R00351, EC 2.3.3.1). Catalysed by citrate synthase: gltA (D1092_02990).
2. Citrate <=> cis-Aconitate. Citrate <=> cis-Aconitate + H2O (R01325, EC 4.2.1.3). Catalysed by aconitate hydratase: acnA (D1092_09225).
3. cis-Aconitate <=> Isocitrate. Isocitrate <=> cis-Aconitate + H2O (R01900, EC 4.2.1.3). Catalysed by aconitate hydratase: acnA.
4. Isocitrate <=> Glyoxylate. Reaction R00479. No gene is listed for this step.
5. Acetyl-CoA + Glyoxylate => (S)-Malate. Reaction R00472 or R00473 then R10612. No gene is listed for this step.
6. (S)-Malate <=> Oxaloacetate. (S)-Malate + NAD+ <=> Oxaloacetate + NADH + H+ (R00342, EC 1.1.1.37). Catalysed by malate dehydrogenase: mdh (D1092_08620).

## Reaction sequence 10
1. Chorismate <=> Prephenate (R01715, EC 5.4.99.5). Catalysed by chorismate mutase: D1092_08355.
2. Prephenate <=> Phenylpyruvate. Prephenate <=> Phenylpyruvate + H2O + CO2 (R01373, EC 4.2.1.51). Catalysed by prephenate dehydratase: D1092_00635.
3. Phenylpyruvate <=> L-Phenylalanine. L-Phenylalanine + 2-Oxoglutarate <=> Phenylpyruvate + L-Glutamate (R00694, EC 2.6.1.1). Catalysed by aspartate aminotransferase: D1092_01850.

## Reaction sequence 11 (genes listed for only part of it)
1. L-Valine <=> 3-Methyl-2-oxobutanoic acid. Reaction R01214 (D1092_03305), as in step 5 of reaction sequence 3.
2. 3-Methyl-2-oxobutanoic acid <=> 2-Dehydropantoate. 5,10-Methylenetetrahydrofolate + 3-Methyl-2-oxobutanoic acid + H2O <=> Tetrahydrofolate + 2-Dehydropantoate (R01226, EC 2.1.2.11). Catalysed by 3-methyl-2-oxobutanoate hydroxymethyltransferase: panB (D1092_02020).
3. 2-Dehydropantoate <=> (R)-Pantoate. Reaction R02472. No gene is listed for this step.
4. New starting compound: L-Aspartate <=> beta-Alanine. Reaction R00489. No gene is listed for this step.
5. (R)-Pantoate + beta-Alanine <=> Pantothenate. ATP + (R)-Pantoate + beta-Alanine <=> AMP + Diphosphate + Pantothenate (R02473, EC 6.3.2.1). Catalysed by pantoate--beta-alanine ligase: D1092_02015.

## Reaction sequence 12 (genes listed for only part of it)
1. Dimethylallyl diphosphate + Isopentenyl diphosphate <=> Geranyl diphosphate. Dimethylallyl diphosphate + Isopentenyl diphosphate <=> Diphosphate + Geranyl diphosphate (R01658, EC 2.5.1.1). Catalysed by farnesyl diphosphate synthase: D1092_07840.
2. Geranyl diphosphate + Isopentenyl diphosphate <=> trans,trans-Farnesyl diphosphate. Geranyl diphosphate + Isopentenyl diphosphate <=> Diphosphate + trans,trans-Farnesyl diphosphate (R02003, EC 2.5.1.10). Catalysed by farnesyl diphosphate synthase: D1092_07840.
3. trans,trans-Farnesyl diphosphate + Isopentenyl diphosphate <=> Geranylgeranyl diphosphate. Reaction R02061. No gene is listed for this step.

## Further reactions
  Geranylgeranyl diphosphate <=> Prephytoene diphosphate. 2 Geranylgeranyl diphosphate <=> Diphosphate + Prephytoene diphosphate (R02065, EC 2.5.1.32). Catalysed by 15-cis-phytoene synthase: D1092_02280.
  Prephytoene diphosphate <=> 15-cis-Phytoene. Prephytoene diphosphate <=> Diphosphate + 15-cis-Phytoene (R04218, EC 2.5.1.32). Catalysed by 15-cis-phytoene synthase: D1092_02280.
  L-Glutamate <=> L-Glutamyl-tRNA(Glu). tRNA(Glu) + L-Glutamate + ATP <=> L-Glutamyl-tRNA(Glu) + Diphosphate + AMP (R05578, EC 6.1.1.17). Catalysed by glutamyl-tRNA synthetase: D1092_02995, D1092_03030.
  Glycine <=> L-Serine. 5,10-Methylenetetrahydrofolate + Glycine + H2O <=> Tetrahydrofolate + L-Serine (R00945, EC 2.1.2.1). Catalysed by glycine hydroxymethyltransferase: D1092_04860.
  Glycine <=> Ammonia. Glycine + Tetrahydrofolate + NAD+ <=> 5,10-Methylenetetrahydrofolate + Ammonia + CO2 + NADH + H+ (R01221, EC 1.4.1.27). Catalysed by glycine cleavage system P protein (glycine dehydrogenase): gcvP (D1092_06235); dihydrolipoyl dehydrogenase: lpdA (D1092_02350), D1092_08595; glycine cleavage system T protein (aminomethyltransferase): gcvT (D1092_06245); glycine cleavage system H protein: gcvH (D1092_06240).
  Demethylmenaquinol <=> Menaquinol. Demethylmenaquinol + S-Adenosyl-L-methionine <=> Menaquinol + S-Adenosyl-L-homocysteine (R09736, EC 2.1.1.163). Catalysed by demethylmenaquinone methyltransferase / 2-methoxy-6-polyprenyl-1,4-benzoquinol methylase: ubiE.
  Anthraniloyl-CoA <=> 2-Methylquinolin-4-ol. Anthraniloyl-CoA + 2 Malonyl-CoA <=> 2-Methylquinolin-4-ol + 3 CO2 + 3 CoA (R12049, EC 2.3.1.-). Catalysed by acyl carrier protein: D1092_02135.
  L-Methionine <=> S-Adenosyl-L-methionine. Orthophosphate + Diphosphate + S-Adenosyl-L-methionine <=> ATP + L-Methionine + H2O (R00177, EC 2.5.1.6). Catalysed by S-adenosylmethionine synthetase: D1092_00560.
  L-Arogenate <=> L-Tyrosine. L-Arogenate + NAD+ <=> L-Tyrosine + CO2 + NADH + H+ (R00732, EC 1.3.1.43). Catalysed by cyclohexadieny/prephenate dehydrogenase: D1092_08455.
  L-Arogenate <=> L-Phenylalanine. L-Arogenate <=> L-Phenylalanine + H2O + CO2 (R00691, EC 4.2.1.51). Catalysed by prephenate dehydratase: D1092_00635.
  L-Glutamate + L-Cysteine => gamma-L-Glutamyl-L-cysteine. ATP + L-Glutamate + L-Cysteine <=> ADP + Orthophosphate + gamma-L-Glutamyl-L-cysteine (R00894, EC 6.3.2.2). Catalysed by glutamate---cysteine ligase: D1092_01090.
  trans,trans-Farnesyl diphosphate <=> all-trans-Octaprenyl diphosphate. trans,trans-Farnesyl diphosphate + 5 Isopentenyl diphosphate <=> all-trans-Octaprenyl diphosphate + 5 Diphosphate (R09248, EC 2.5.1.90). Catalysed by octaprenyl-diphosphate synthase: D1092_01250.
  Acyl-carrier protein + Malonyl-CoA <=> Malonyl-[acyl-carrier protein]. Malonyl-CoA + Acyl-carrier protein <=> CoA + Malonyl-[acyl-carrier protein] (R01626, EC 2.3.1.39). Catalysed by [acyl-carrier-protein] S-malonyltransferase: fabD (D1092_02125).
  Acetyl-CoA <=> Malonyl-CoA. ATP + Acetyl-CoA + HCO3- <=> ADP + Orthophosphate + Malonyl-CoA (R00742, EC 6.4.1.2). Catalysed by acetyl-CoA carboxylase, biotin carboxylase subunit: accC (D1092_04460); acetyl-CoA carboxylase carboxyl transferase subunit alpha: D1092_08520; acetyl-CoA carboxylase carboxyl transferase subunit beta: D1092_08850; acetyl-CoA carboxylase biotin carboxyl carrier protein: D1092_04455.
  Acetaldehyde <=> Acetate. Acetaldehyde + NAD+ + H2O <=> Acetate + NADH + H+ (R00710, EC 1.2.1.3). Catalysed by aldehyde dehydrogenase (NAD+): D1092_00915.
  Acetate <=> Acetyl-CoA. ATP + Acetate + CoA <=> AMP + Diphosphate + Acetyl-CoA (R00235, EC 6.2.1.1). Catalysed by acetyl-CoA synthetase: acs (D1092_07945).

Name of this pathway: Biosynthesis of secondary metabolites - Bartonella krasnovii OE 1-1
KEGG pathway barn01110
Class: Pathway map
